Purine metabolism in Escherichia coli (strain ATCC 33849 / DSM 4235 / NCIB 12045 / K12 / DH1)
Subsystem of Path2Models BMID000000142681, a genome-scale metabolic model of Escherichia coli (strain ATCC 33849 / DSM 4235 / NCIB 12045 / K12 / DH1). It holds 110 reactions and 149 genes.
The model assigns no subsystems; reactions are grouped by the KEGG pathway of their KEGG reaction, so a group may be only a fragment of its pathway. Arrows are two-way because the pipeline did not curate directions.

- pyruvate + ATP <=> H(+) + ADP + phosphoenolpyruvate in the intracellular. ATP:pyruvate 2-O-phosphotransferase (EC 2.7.1.40), encoded by ECDH1ME8569_1620 or ECDH1ME8569_1801 or ECDH1ME8569_2445 or ECDH1ME8569_1646 or MetaCyc_GJMW_1831_MONOMER or MetaCyc_GJMW_2011_MONOMER. KEGG R00200.
- H(+) + pyruvate + GTP <=> H(+) + GDP(2-) + phosphoenolpyruvate in the intracellular. GTP:pyruvate 2-O-phosphotransferase (EC 2.7.1.40), encoded by ECDH1ME8569_1620 or ECDH1ME8569_1801 or ECDH1ME8569_2445. KEGG R00430.
- thioredoxin + GDP(2-) <=> thioredoxin disulfide + H2O + dGDP in the intracellular. 2'-Deoxyguanosine 5'-diphosphate:oxidized-thioredoxin 2'-oxidoreductase (EC 1.17.4.1), encoded by ECDH1ME8569_2169 or ECDH1ME8569_2170 or ECDH1ME8569_2591 or ECDH1ME8569_2592. KEGG R02019.
- dGDP + ADP <=> ATP + dGMP(2-) in the intracellular. ATP:dGMP phosphotransferase (EC 2.7.4.12, 2.7.4.8), encoded by ECDH1ME8569_3533. KEGG R02090.
- H2O + dGMP(2-) <=> 2'-deoxyguanosine + phosphate in the intracellular. 2'-Deoxyguanosine 5'-monophosphate phosphohydrolase (EC 3.1.3.2, 3.1.3.31, 3.1.3.5, 3.1.3.6, 3.6.1.11), encoded by ECDH1ME8569_0464 or ECDH1ME8569_2228 or ECDH1ME8569_2654 or ECDH1ME8569_4229. KEGG R01968.
- guanine + 2-deoxy-alpha-D-ribose 1-phosphate(2-) <=> 2'-deoxyguanosine + phosphate in the intracellular. Deoxyguanosine:orthophosphate ribosyltransferase (EC 2.4.2.1, 2.4.2.4), encoded by ECDH1ME8569_4240. KEGG R01969.
- H2O + dGTP(3-) <=> H(+) + triphosphate(4-) + 2'-deoxyguanosine in the intracellular. dGTP triphosphohydrolase (EC 3.1.5.1), encoded by ECDH1ME8569_0154 or MetaCyc_GJMW_3520_MONOMER. KEGG R01856.
- H(+) + dGMP(2-) + ADP <=> ATP + 2'-deoxyguanosine in the intracellular. ATP:deoxyguanosine 5'-phosphotransferase (EC 2.7.1.113, 2.7.1.74), encoded by ECDH1ME8569_0464 or ECDH1ME8569_2228 or ECDH1ME8569_2654 or ECDH1ME8569_4229. KEGG R01967.
- H2O + dGTP(3-) <=> H(+) + diphosphate(3-) + dGMP(2-) in the intracellular. 2'-Deoxyguanosine 5'-triphosphate diphosphohydrolase (EC 3.5.4.25, 3.6.1.-, 3.6.1.19, 3.6.1.23, 3.6.1.55, 3.6.1.56), encoded by ECDH1ME8569_2854. KEGG R01855.
- H2O + L-glutamine zwitterion + 5-phosphoribosyl diphosphate <=> diphosphate(3-) + 5-phosphonato-D-ribosylaminium(1-) + L-glutamate in the intracellular. 5-phosphoribosylamine:diphosphate phospho-alpha-D-ribosyltransferase (glutamate-amidating) (EC 2.4.2.14), encoded by ECDH1ME8569_2250 or MetaCyc_GJMW_1380_MONOMER. KEGG R01072.
- H2O + 5'-xanthylate(2-) + ATP + L-glutamine zwitterion <=> 2 H(+) + diphosphate(3-) + GMP(3-) + AMP + L-glutamate in the intracellular. Xanthosine-5'-phosphate:L-glutamine amido-ligase (AMP-forming) (EC 6.3.4.1, 6.3.5.2), encoded by ECDH1ME8569_2434 or MetaCyc_GJMW_1190_MONOMER. KEGG R01231.
- H2O + ATP + L-glutamine zwitterion + N(2)-formyl-N(1)-(5-phospho-D-ribosyl)glycinamide(2-) <=> H(+) + 2-(Formamido)-N1-(5-prime-phosphoribosyl)acetamidine + ADP + L-glutamate + phosphate in the intracellular. 5'-Phosphoribosylformylglycinamide:L-glutamine amido-ligase (ADP-forming) (EC 6.3.5.3), encoded by ECDH1ME8569_2484 or MetaCyc_GJMW_1140_MONOMER. KEGG R04463.
- H(+) + ATP + 2-(Formamido)-N1-(5-prime-phosphoribosyl)acetamidine <=> H(+) + 5-amino-1-(5-phosphonato-D-ribosyl)imidazol-3-ium + ADP + phosphate in the intracellular. 2-(Formamido)-N1-(5-phosphoribosyl)acetamidine cyclo-ligase (ADP-forming) (EC 6.3.3.1), encoded by ECDH1ME8569_2425 or MetaCyc_GJMW_1199_MONOMER. KEGG R04208.
- 2 H(+) + 5-carboxylatoamino-1-(5-O-phosphonato-D-ribosyl)imidazole(3-) + ADP + phosphate <=> ATP + 5-amino-1-(5-phosphonato-D-ribosyl)imidazol-3-ium + bicarbonate in the intracellular. 5-amino-1-(5-phospho-D-ribosyl)imidazole:carbon-dioxide ligase (ADP-forming) (EC 6.3.4.18), encoded by ECDH1ME8569_0507 or MetaCyc_GJMW_3158_MONOMER. KEGG R07404.
- 2 H(+) + 5-amino-1-(5-phosphonato-D-ribosyl)imidazole-4-carboxylate <=> CO(2) + 5-amino-1-(5-phosphonato-D-ribosyl)imidazol-3-ium in the intracellular. 1-(5-phospho-D-ribosyl)-5-amino-4-imidazolecarboxylate carboxy-lyase (EC 4.1.1.21), encoded by MetaCyc_GJMW_1837_MONOMER or MetaCyc_GJMW_3157_MONOMER. KEGG R04209.
- 2 H(+) + H2O + allantoate <=> CO(2) + NH4(+) + (S)-2-ureidoglycine in the intracellular. allantoate amidinohydrolase (decarboxylating) (EC 3.5.3.9), encoded by ECDH1ME8569_0500. KEGG R02423.
- H2O + (S)-2-ureidoglycine <=> NH4(+) + (-)-ureidoglycolate in the intracellular. Ureidoglycine aminohydrolase (EC 3.5.3.-, 3.5.3.9), encoded by ECDH1ME8569_0499. KEGG R05554.
- H(+) + H2O + 2'-deoxyadenosine <=> NH4(+) + 2'-deoxyinosine in the intracellular. Deoxyadenosine aminohydrolase (EC 3.5.4.17, 3.5.4.4), encoded by ECDH1ME8569_1566. KEGG R02556.
- hypoxanthine + 2-deoxy-alpha-D-ribose 1-phosphate(2-) <=> phosphate + 2'-deoxyinosine in the intracellular. Deoxyinosine:orthophosphate ribosyltransferase (EC 2.4.2.1, 2.4.2.4), encoded by ECDH1ME8569_4240. KEGG R02748.
- H(+) + H2O + adenosine <=> NH4(+) + inosine in the intracellular. Adenosine aminohydrolase (EC 3.5.4.4), encoded by ECDH1ME8569_1566 or MetaCyc_GJMW_2066_MONOMER or MetaCyc_GJMW_3053_MONOMER. KEGG R01560.
- H(+) + IMP(2-) + ADP <=> ATP + inosine in the intracellular. ATP:inosine 5'-phosphotransferase (EC 2.7.1.73), encoded by ECDH1ME8569_0461 or MetaCyc_GJMW_3200_MONOMER. KEGG R01131.
- inosine + phosphate <=> IMP(2-) + H2O in the intracellular. Inosine 5'-monophosphate phosphohydrolase (EC 3.1.3.1, 3.1.3.31, 3.1.3.5), encoded by ECDH1ME8569_0464 or ECDH1ME8569_2228 or ECDH1ME8569_2654 or ECDH1ME8569_4229. KEGG R01126.
- H(+) + IMP(2-) + L-aspartate(1-) + GTP <=> 2 H(+) + GDP(2-) + N(6)-(1,2-dicarboxylatoethyl)-AMP(4-) + phosphate in the intracellular. IMP:L-aspartate ligase (GDP-forming) (EC 6.3.4.4), encoded by ECDH1ME8569_4034 or MetaCyc_GJMW_3898_MONOMER. KEGG R01135.
- AMP + fumarate(2-) <=> N(6)-(1,2-dicarboxylatoethyl)-AMP(4-) in the intracellular. N6-(1,2-dicarboxyethyl)AMP AMP-lyase (fumarate-forming) (EC 4.3.2.2), encoded by ECDH1ME8569_1066 or MetaCyc_GJMW_2565_MONOMER. KEGG R01083.
- H(+) + GMP(3-) + ATP <=> GDP(2-) + ADP in the intracellular. ATP:GMP phosphotransferase (EC 2.7.4.8), encoded by ECDH1ME8569_3533 or MetaCyc_GJMW_58_MONOMER. KEGG R00332.
- H(+) + guanosine 3',5'-bis(diphosphate) + H2O <=> diphosphate(3-) + GDP(2-) in the intracellular. guanosine-3',5'-bis(diphosphate) 3'-diphosphohydrolase (EC 3.1.7.2), encoded by ECDH1ME8569_3535 or MetaCyc_GJMW_56_MONOMER. KEGG R00336.
- A 3'-phosphopolynucleotide + phosphate <=> GDP(2-) + A 3'-phosphopolynucleotide in the intracellular. polyribonucleotide:phosphate guanylyltransferase (EC 2.7.7.8), encoded by ECDH1ME8569_3055. KEGG R00439.
- A 3'-phosphopolynucleotide + phosphate <=> A 3'-phosphopolynucleotide + ADP in the intracellular. polyribonucleotide:phosphate adenylyltransferase (EC 2.7.7.8), encoded by ECDH1ME8569_3055. KEGG R00437.
- ATP + A 3'-phosphopolynucleotide <=> diphosphate(3-) + A 3'-phosphopolynucleotide in the intracellular. ATP:polynucleotide adenylyltransferase (EC 2.7.7.19, 2.7.7.48, 2.7.7.6), encoded by ECDH1ME8569_3173 or ECDH1ME8569_3534 or ECDH1ME8569_3846 or ECDH1ME8569_3847. KEGG R00435.
- A 3'-phosphopolynucleotide + GTP <=> diphosphate(3-) + A 3'-phosphopolynucleotide in the intracellular. GTP:RNA guanylyltransferase (DNA-directed) (EC 2.7.7.48, 2.7.7.6), encoded by ECDH1ME8569_3173 or ECDH1ME8569_3534 or ECDH1ME8569_3846 or ECDH1ME8569_3847. KEGG R00441.
- ATP <=> diphosphate(3-) + 3',5'-cyclic AMP(1-) in the intracellular. ATP diphosphate-lyase (cyclizing; 3',5'-cyclic-AMP-forming) (EC 4.6.1.1), encoded by ECDH1ME8569_3685 or MetaCyc_GJMW_659_MONOMER or MetaCyc_GJMW_4276_MONOMER. KEGG R00089.
- diphosphate(3-) + DNA <=> dATP + DNA in the intracellular. Deoxyadenosine 5'-triphosphate:DNA deoxynucleotidyltransferase (DNA-directed) (EC 2.7.7.7), encoded by ECDH1ME8569_0177 or ECDH1ME8569_0203 or ECDH1ME8569_0454 or ECDH1ME8569_0609 or ECDH1ME8569_1034 or ECDH1ME8569_1788 or ECDH1ME8569_3588 or ECDH1ME8569_3735 or ECDH1ME8569_4113 or ECDH1ME8569_4227. KEGG R00375.
- thioredoxin + ATP <=> thioredoxin disulfide + H2O + dATP in the intracellular. 2'-Deoxyadenosine 5'-triphosphate:oxydized-thioredoxin 2'-oxidoreductase (EC 1.17.4.2), encoded by ECDH1ME8569_4094. KEGG R02014.
- ATP + dADP <=> dATP + ADP in the intracellular. ATP:dADP phosphotransferase (EC 2.7.4.6), encoded by ECDH1ME8569_2445 or ECDH1ME8569_1620 or ECDH1ME8569_1801 or MetaCyc_GJMW_1179_MONOMER. KEGG R01137.
- pyruvate + dATP <=> H(+) + dADP + phosphoenolpyruvate in the intracellular. dATP:pyruvate 2-O-phosphotransferase (EC 2.7.1.40), encoded by ECDH1ME8569_1620 or ECDH1ME8569_1801 or ECDH1ME8569_2445. KEGG R01138.
- thioredoxin + ADP <=> thioredoxin disulfide + H2O + dADP in the intracellular. 2'-Deoxyadenosine 5'-diphosphate:oxidized-thioredoxin 2'-oxidoreductase (EC 1.17.4.1), encoded by ECDH1ME8569_2169 or ECDH1ME8569_2170 or ECDH1ME8569_2591 or ECDH1ME8569_2592. KEGG R02017.
- dADP + ADP <=> ATP + dAMP in the intracellular. ATP:dAMP phosphotransferase (EC 2.7.4.11, 2.7.4.3), encoded by ECDH1ME8569_0458. KEGG R01547.
- H2O + dAMP <=> 2'-deoxyadenosine + phosphate in the intracellular. 2'-Deoxyadenosine 5'-monophosphate phosphohydrolase (EC 3.1.3.5), encoded by ECDH1ME8569_0464 or ECDH1ME8569_2228 or ECDH1ME8569_2654 or ECDH1ME8569_4229. KEGG R02088.
- adenine + 2-deoxy-alpha-D-ribose 1-phosphate(2-) <=> 2'-deoxyadenosine + phosphate in the intracellular. Deoxyadenosine:orthophosphate ribosyltransferase (EC 2.4.2.1, 2.4.2.4), encoded by ECDH1ME8569_4240. KEGG R02557.
- H(+) + dAMP + ADP <=> ATP + 2'-deoxyadenosine in the intracellular. ATP:deoxyadenosine 5'-phosphotransferase (EC 2.7.1.74, 2.7.1.76), encoded by ECDH1ME8569_0464 or ECDH1ME8569_2228 or ECDH1ME8569_2654 or ECDH1ME8569_4229. KEGG R02089.
- thioredoxin + GTP <=> thioredoxin disulfide + H2O + dGTP(3-) in the intracellular. 2'-Deoxyguanosine 5'-triphosphate:oxydized-thioredoxin 2'-oxidoreductase (EC 1.17.4.2), encoded by ECDH1ME8569_4094. KEGG R02020.
- H(+) + ATP + dGDP <=> dGTP(3-) + ADP in the intracellular. ATP:dGDP phosphotransferase (EC 2.7.4.6), encoded by ECDH1ME8569_2445 or ECDH1ME8569_1620 or ECDH1ME8569_1801 or MetaCyc_GJMW_1179_MONOMER. KEGG R01857.
- diphosphate(3-) + DNA <=> dGTP(3-) + DNA in the intracellular. Deoxyguanosine 5'-triphosphate:DNA deoxynucleotidyltransferase (DNA-directed) (EC 2.7.7.7), encoded by ECDH1ME8569_0177 or ECDH1ME8569_0203 or ECDH1ME8569_0454 or ECDH1ME8569_0609 or ECDH1ME8569_1034 or ECDH1ME8569_1788 or ECDH1ME8569_3588 or ECDH1ME8569_3735 or ECDH1ME8569_4113 or ECDH1ME8569_4227. KEGG R00376.
- pyruvate + dGTP(3-) <=> H(+) + dGDP + phosphoenolpyruvate in the intracellular. dGTP:pyruvate 2-O-phosphotransferase (EC 2.7.1.40), encoded by ECDH1ME8569_1620 or ECDH1ME8569_1801 or ECDH1ME8569_2445. KEGG R01858.
- adenine + 5-phosphoribosyl diphosphate <=> diphosphate(3-) + AMP in the intracellular. AMP:diphosphate phospho-D-ribosyltransferase (EC 2.4.2.7, 2.4.2.8), encoded by ECDH1ME8569_0453 or MetaCyc_GJMW_3208_MONOMER. KEGG R00190.
- 2 H(+) + diphosphate(3-) + GMP(3-) + AMP <=> NH4(+) + 5'-xanthylate(2-) + ATP in the intracellular. Xanthosine-5'-phosphate:ammonia ligase (AMP-forming) (EC 6.3.4.1, 6.3.5.2), encoded by ECDH1ME8569_2434 or MetaCyc_GJMW_1190_MONOMER. KEGG R01230.
- H(+) + adenine + H2O <=> NH4(+) + hypoxanthine in the intracellular. Adenine aminohydrolase (EC 3.5.4.2), encoded by ECDH1ME8569_3550 or MetaCyc_GJMW_38_MONOMER. KEGG R01244.
- hypoxanthine + 5-phosphoribosyl diphosphate <=> diphosphate(3-) + IMP(2-) in the intracellular. IMP:diphosphate phospho-D-ribosyltransferase (EC 2.4.2.8), encoded by ECDH1ME8569_0119 or MetaCyc_GJMW_3555_MONOMER. KEGG R01132.
- H(+) + NADH(2-) + 5'-xanthylate(2-) <=> IMP(2-) + H2O + NAD(+) in the intracellular. IMP:NAD+ oxidoreductase (EC 1.1.1.205), encoded by ECDH1ME8569_2435 or MetaCyc_GJMW_1189_MONOMER. KEGG R01130.
- H2O + ITP(3-) <=> H(+) + diphosphate(3-) + IMP(2-) in the intracellular. Inosine 5'-triphosphate pyrophosphohydrolase (EC 3.6.1.-, 3.6.1.19, 3.6.1.8), encoded by ECDH1ME8569_2691 or ECDH1ME8569_2854 or MetaCyc_GJMW_755_MONOMER. KEGG R00720.
- IMP(2-) + H2O <=> 5-formamido-1-(5-phospho-D-ribosyl)imidazole-4-carboxamide(2-) in the intracellular. IMP 1,2-hydrolase (decyclizing) (EC 2.1.2.3, 3.5.4.10), encoded by ECDH1ME8569_3866 or MetaCyc_GJMW_4077_MONOMER. KEGG R01127.
- 10-formyltetrahydrofolate(2-) + 5-amino-1-(5-phospho-D-ribosyl)imidazole-4-carboxamide(2-) <=> 5-formamido-1-(5-phospho-D-ribosyl)imidazole-4-carboxamide(2-) + (6S)-5,6,7,8-tetrahydrofolate in the intracellular. 10-Formyltetrahydrofolate:5'-phosphoribosyl-5-amino-4-imidazolecarboxamide formyltransferase (EC 2.1.2.3), encoded by ECDH1ME8569_3866 or ECDH1ME8569_1795 or ECDH1ME8569_2426 or MetaCyc_GJMW_4077_MONOMER. KEGG R04560.
- ATP + 5-amino-1-(5-phospho-D-ribosyl)imidazole-4-carboxamide(2-) + formate <=> 5-formamido-1-(5-phospho-D-ribosyl)imidazole-4-carboxamide(2-) + ADP + phosphate in the intracellular. 5-formaminoimidazole-4-carboxamide-1-beta-D-ribofuranosyl 5'-monophosphate synthetase (EC 6.3.4.-), encoded by ECDH1ME8569_3866. KEGG R06975.
- H(+) + N(2)-formyl-N(1)-(5-phospho-D-ribosyl)glycinamide(2-) + (6S)-5,6,7,8-tetrahydrofolate <=> 10-formyltetrahydrofolate(2-) + N(1)-(5-phospho-D-ribosyl)glycinamide(1-) in the intracellular. 10-Formyltetrahydrofolate:5'-phosphoribosylglycinamide formyltransferase (EC 2.1.2.2), encoded by ECDH1ME8569_1795 or ECDH1ME8569_2426 or ECDH1ME8569_3866 or MetaCyc_GJMW_1198_MONOMER. KEGG R04325.
- H(+) + N(1)-(5-phospho-D-ribosyl)glycinamide(1-) + ADP + phosphate <=> glycine + ATP + 5-phosphonato-D-ribosylaminium(1-) in the intracellular. 5-Phospho-D-ribosylamine:glycine ligase (ADP-forming) (EC 6.3.4.13), encoded by ECDH1ME8569_3865 or MetaCyc_GJMW_4078_MONOMER. KEGG R04144.
- hypoxanthine + D-ribose 5-phosphate <=> IMP(2-) + H2O in the intracellular. 5'-Inosinate phosphoribohydrolase (EC 3.2.2.12), encoded by ECDH1ME8569_0119. KEGG R01128.
- 2 H(+) + GMP(3-) + NADPH <=> IMP(2-) + NH4(+) + NADP(+) in the intracellular. inosine-5'-phosphate:NADP+ oxidoreductase (aminating) (EC 1.6.6.8, 1.7.1.7), encoded by MetaCyc_GJMW_3575_MONOMER. KEGG R01134.
- H(+) + oxalurate + NADPH <=> (-)-ureidoglycolate + NADP(+) in the intracellular. (S)-Ureidoglycolate:NADP+ oxidoreductase (EC 1.1.1.154), encoded by ECDH1ME8569_0501 or MetaCyc_GJMW_3163_MONOMER. KEGG R02936.
- H(+) + NADH(2-) + oxalurate <=> (-)-ureidoglycolate + NAD(+) in the intracellular. (S)-Ureidoglycolate:NAD+ oxidoreductase (EC 1.1.1.154), encoded by ECDH1ME8569_0501. KEGG R02935.
- H2O + hypoxanthine + NAD(+) <=> H(+) + NADH(2-) + 9H-xanthine in the intracellular. hypoxanthine:NAD+ oxidoreductase (EC 1.1.1.204, 1.17.1.4), encoded by ECDH1ME8569_0273 or ECDH1ME8569_0274 or ECDH1ME8569_0275 or ECDH1ME8569_2769 or ECDH1ME8569_2770 or ECDH1ME8569_2771 or MetaCyc_GJMW_827_MONOMER or MetaCyc_GJMW_842_MONOMER. KEGG R01768.
- H(+) + NADH(2-) + 7,9-dihydro-1H-purine-2,6,8(3H)-trione <=> 9H-xanthine + H2O + NAD(+) in the intracellular. xanthine:NAD+ oxidoreductase (EC 1.1.1.204, 1.17.1.4), encoded by ECDH1ME8569_0273 or ECDH1ME8569_0274 or ECDH1ME8569_0275 or ECDH1ME8569_2769 or ECDH1ME8569_2770 or ECDH1ME8569_2771. KEGG R02103.
- 9H-xanthine + alpha-D-ribose 1-phosphate(2-) <=> xanthosine + phosphate in the intracellular. Xanthosine:orthophosphate ribosyltransferase (EC 2.4.2.-, 2.4.2.1), encoded by ECDH1ME8569_4240 or ECDH1ME8569_2340 or MetaCyc_GJMW_1284_MONOMER or MetaCyc_GJMW_3692_MONOMER. KEGG R02297.
- H2O + 5'-xanthylate(2-) <=> xanthosine + phosphate in the intracellular. Xanthosine 5'-phosphate phosphohydrolase (EC 3.1.3.5), encoded by ECDH1ME8569_0464 or ECDH1ME8569_2228 or ECDH1ME8569_2654 or ECDH1ME8569_4229 or MetaCyc_GJMW_1401_MONOMER. KEGG R02719.
- 9H-xanthine + 5-phosphoribosyl diphosphate <=> diphosphate(3-) + 5'-xanthylate(2-) in the intracellular. XMP:pyrophosphate phosphoribosyltransferase (EC 2.4.2.22, 2.4.2.8), encoded by ECDH1ME8569_0119 or ECDH1ME8569_0226 or MetaCyc_GJMW_3440_MONOMER. KEGG R02142.
- guanine + 5-phosphoribosyl diphosphate <=> diphosphate(3-) + GMP(3-) in the intracellular. GMP:diphosphate 5-phospho-alpha-D-ribosyltransferase (EC 2.4.2.22, 2.4.2.7, 2.4.2.8), encoded by ECDH1ME8569_0119 or ECDH1ME8569_0226 or ECDH1ME8569_0453 or MetaCyc_GJMW_3555_MONOMER. KEGG R01229.
- guanosine + phosphate <=> GMP(3-) + H2O in the intracellular. Guanosine 5'-monophosphate phosphohydrolase (EC 3.1.3.1, 3.1.3.2, 3.1.3.25, 3.1.3.31, 3.1.3.5, 3.1.3.6, 3.6.1.11), encoded by ECDH1ME8569_0464 or ECDH1ME8569_2228 or ECDH1ME8569_2654 or ECDH1ME8569_4229 or MetaCyc_GJMW_316_MONOMER. KEGG R01227.
- H(+) + GMP(3-) + ADP <=> ATP + guanosine in the intracellular. ATP:guanosine 5'-phosphotransferase (EC 2.7.1.73), encoded by ECDH1ME8569_0461 or MetaCyc_GJMW_3200_MONOMER. KEGG R01228.
- guanine + alpha-D-ribose 1-phosphate(2-) <=> guanosine + phosphate in the intracellular. guanosine:phosphate alpha-D-ribosyltransferase (EC 2.4.2.1, 2.4.2.15), encoded by ECDH1ME8569_4240 or MetaCyc_GJMW_3692_MONOMER. KEGG R02147.
- H2O + guanosine <=> guanine + beta-D-ribose in the intracellular. Guanosine ribohydrolase (EC 3.2.2.1, 3.2.2.2, 3.2.2.8), encoded by ECDH1ME8569_2098. KEGG R01677.
- H2O + inosine <=> hypoxanthine + beta-D-ribose in the intracellular. Inosine ribohydrolase (EC 3.2.2.1, 3.2.2.2, 3.2.2.8), encoded by ECDH1ME8569_2098. KEGG R01770.
- H2O + adenosine <=> adenine + beta-D-ribose in the intracellular. Adenosine ribohydrolase (EC 3.2.2.1, 3.2.2.7, 3.2.2.8), encoded by ECDH1ME8569_2098 or ECDH1ME8569_4240. KEGG R01245.
- adenine + D-ribose 5-phosphate <=> AMP + H2O in the intracellular. AMP phosphoribohydrolase (EC 3.2.2.4), encoded by ECDH1ME8569_1920 or MetaCyc_GJMW_1711_MONOMER. KEGG R00182.
- adenosine + phosphate <=> adenine + alpha-D-ribose 1-phosphate(2-) in the intracellular. Adenosine:phosphate alpha-D-ribosyltransferase (EC 2.4.2.1, 2.4.2.28), encoded by ECDH1ME8569_4240 or ECDH1ME8569_2098. KEGG R01561.
- alpha-D-ribose 1-phosphate(2-) <=> D-ribose 5-phosphate in the intracellular. D-Ribose 1,5-phosphomutase (EC 5.4.2.2, 5.4.2.7), encoded by ECDH1ME8569_4239 or ECDH1ME8569_0646 or MetaCyc_GJMW_335_MONOMER or MetaCyc_GJMW_3693_MONOMER. KEGG R01057.
- H(+) + AMP + 5-phosphoribosyl diphosphate <=> ATP + D-ribose 5-phosphate in the intracellular. ATP:D-ribose-5-phosphate diphosphotransferase (EC 2.7.6.1), encoded by ECDH1ME8569_1146 or MetaCyc_GJMW_2489_MONOMER. KEGG R01049.
- H2O + ADP-D-ribose <=> 2 H(+) + AMP + D-ribose 5-phosphate in the intracellular. ADP-ribose ribophosphohydrolase (EC 3.6.1.-, 3.6.1.13, 3.6.1.21, 3.6.1.53), encoded by ECDH1ME8569_2930 or ECDH1ME8569_3276 or MetaCyc_GJMW_679_MONOMER. KEGG R01054.
- hypoxanthine + alpha-D-ribose 1-phosphate(2-) <=> inosine + phosphate in the intracellular. inosine:phosphate alpha-D-ribosyltransferase (EC 2.4.2.1, 2.4.2.15, 2.4.2.44), encoded by ECDH1ME8569_4240. KEGG R01863.
- H2O + hypoxanthine + dioxygen <=> 9H-xanthine + hydrogen peroxide in the intracellular. Hypoxanthine:oxygen oxidoreductase (EC 1.17.1.4, 1.17.3.2, 1.2.3.11), encoded by ECDH1ME8569_0273 or ECDH1ME8569_0274 or ECDH1ME8569_0275 or ECDH1ME8569_2769 or ECDH1ME8569_2770 or ECDH1ME8569_2771. KEGG R01769.
- H(+) + H2O + guanine <=> NH4(+) + 9H-xanthine in the intracellular. Guanine aminohydrolase (EC 3.5.4.3), encoded by ECDH1ME8569_2786 or MetaCyc_GJMW_825_MONOMER. KEGG R01676.
- 2 H(+) + H2O + (-)-ureidoglycolate <=> CO(2) + 2 NH4(+) + glyoxylate in the intracellular. (S)-ureidoglycolate amidohydrolase (decarboxylating) (EC 3.5.3.19), encoded by ECDH1ME8569_0489 or MetaCyc_GJMW_3174_MONOMER. KEGG R00469.
- 2 H(+) + carbamoyl phosphate(2-) + ADP <=> CO(2) + NH4(+) + ATP in the intracellular. ATP:carbamate phosphotransferase (EC 2.7.2.2), encoded by ECDH1ME8569_0311 or ECDH1ME8569_0506 or ECDH1ME8569_2777 or MetaCyc_GJMW_834_MONOMER or MetaCyc_GJMW_3159_MONOMER or MetaCyc_GJMW_3352_MONOMER. KEGG R00150.
- H(+) + 5-hydroxy-2-oxo-4-ureido-2,5-dihydro-1H-imidazole-5-carboxylate <=> CO(2) + Allantoin in the intracellular. 2-oxo-4-hydroxy-4-carboxy-5-ureidoimidazoline decarboxylase (EC 4.1.1.-, 4.1.1.n1), no gene assigned. KEGG R06604, R06605.
- H2O + Allantoin <=> H(+) + allantoate in the intracellular. Allantoin amidohydrolase (EC 3.5.2.5), encoded by ECDH1ME8569_0496 or MetaCyc_GJMW_3168_MONOMER. KEGG R02424, R02425.
- H2O + allantoate <=> urea + (-)-ureidoglycolate in the intracellular. Allantoate amidinohydrolase (EC 3.5.3.4), no gene assigned. KEGG R02422.
- hydrogen peroxide + 7,9-dihydro-1H-purine-2,6,8(3H)-trione <=> 9H-xanthine + H2O + dioxygen in the intracellular. Xanthine:oxygen oxidoreductase (EC 1.17.3.2), encoded by ECDH1ME8569_0273 or ECDH1ME8569_0274 or ECDH1ME8569_0275 or ECDH1ME8569_2769 or ECDH1ME8569_2770 or ECDH1ME8569_2771. KEGG R02107.
- H2O + GTP <=> H(+) + diphosphate(3-) + GMP(3-) in the intracellular. GTP diphosphohydrolase (diphosphate-forming) (EC 3.5.4.25, 3.6.1.19, 3.6.1.55, 3.6.1.8, 3.6.1.9), encoded by ECDH1ME8569_2691 or ECDH1ME8569_2854. KEGG R00426.
- H(+) + ATP + sulfate <=> diphosphate(3-) + adenosine 5'-phosphosulfate in the intracellular. ATP:sulfate adenylyltransferase (EC 2.7.7.4), encoded by ECDH1ME8569_2661 or ECDH1ME8569_2662 or MetaCyc_GJMW_956_MONOMER or MetaCyc_GJMW_957_MONOMER. KEGG R00529.
- H(+) + 3'-phosphoadenosine-5'-phosphosulfate + ADP <=> adenosine 5'-phosphosulfate + ATP in the intracellular. ATP:adenylylsulfate 3'-phosphotransferase (EC 2.7.1.25), encoded by ECDH1ME8569_2660 or ECDH1ME8569_4071 or MetaCyc_GJMW_958_MONOMER. KEGG R00509.
- H(+) + diphosphate(3-) + 5'-xanthylate(2-) <=> XTP(3-) + H2O in the intracellular. XTP pyrophosphohydrolase (EC 3.6.1.-, 3.6.1.19), encoded by ECDH1ME8569_2854 or MetaCyc_GJMW_755_MONOMER. KEGG R02720.
- H2O + ATP <=> H(+) + diphosphate(3-) + AMP in the intracellular. ATP diphosphohydrolase (diphosphate-forming) (EC 3.6.1.8, 6.5.1.1, 6.5.1.3), encoded by ECDH1ME8569_2691. KEGG R00087.
- dITP + H2O <=> H(+) + diphosphate(3-) + dIMP in the intracellular. 2'-Deoxyinosine-5'-triphosphate pyrophosphohydrolase (EC 3.6.1.-, 3.6.1.19), encoded by ECDH1ME8569_2854 or MetaCyc_GJMW_755_MONOMER. KEGG R03531.
- diphosphate(3-) + 3',5'-cyclic GMP(1-) <=> GTP in the intracellular. GTP diphosphate-lyase (cyclizing; 3',5'-cyclic-GMP-forming) (EC 4.6.1.1, 4.6.1.2), encoded by ECDH1ME8569_3685. KEGG R00434.
- 5-phosphoribosyl diphosphate + 5-amino-4-imidazolecarboxyamide <=> diphosphate(3-) + 5-amino-1-(5-phospho-D-ribosyl)imidazole-4-carboxamide(2-) in the intracellular. 1-(5'-Phosphoribosyl)-5-amino-4-imidazolecarboxamide:pyrophosphate phosphoribosyltransferase (EC 2.4.2.7), encoded by ECDH1ME8569_0453. KEGG R04378.
- (2S)-2-[5-amino-1-(5-O-phosphonato-beta-D-ribosyl)imidazole-4-carboxamido]succinate <=> 5-amino-1-(5-phospho-D-ribosyl)imidazole-4-carboxamide(2-) + fumarate(2-) in the intracellular. 1-(5'-Phosphoribosyl)-5-amino-4-(N-succinocarboxamide)-imidazole AMP-lyase (EC 4.3.2.2), encoded by ECDH1ME8569_1066 or MetaCyc_GJMW_2565_MONOMER. KEGG R04559.
- H(+) + GTP + ADP <=> ATP + GDP(2-) in the intracellular. ATP:GDP phosphotransferase (EC 2.7.4.6, 2.7.4.8), encoded by ECDH1ME8569_2445 or ECDH1ME8569_1620 or ECDH1ME8569_1801. KEGG R00330.
- H(+) + H2O + GTP <=> H(+) + GDP(2-) + phosphate in the intracellular. GTP phosphohydrolase (EC 3.6.1.15, 3.6.1.3, 3.6.1.5, 3.6.5.-, 3.6.5.1, 3.6.5.2, 3.6.5.3, 3.6.5.4, 3.6.5.5, 3.6.5.6, 3.6.5.n1), encoded by MetaCyc_GJMW_3914_MONOMER. KEGG R00335.
- H(+) + (2S)-2-[5-amino-1-(5-O-phosphonato-beta-D-ribosyl)imidazole-4-carboxamido]succinate + ADP + phosphate <=> ATP + L-aspartate(1-) + 5-amino-1-(5-phosphonato-D-ribosyl)imidazole-4-carboxylate in the intracellular. 1-(5-Phosphoribosyl)-5-amino-4-carboxyimidazole:L-aspartate ligase (ADP-forming) (EC 6.3.2.6), encoded by ECDH1ME8569_2402 or MetaCyc_GJMW_1222_MONOMER. KEGG R04591.
- 5-amino-1-(5-phosphonato-D-ribosyl)imidazole-4-carboxylate <=> 5-carboxylatoamino-1-(5-O-phosphonato-D-ribosyl)imidazole(3-) in the intracellular. 5-carboxyamino-1-(5-phospho-D-ribosyl)imidazole carboxymutase (EC 5.4.99.18), encoded by ECDH1ME8569_0508 or MetaCyc_GJMW_3157_MONOMER. KEGG R07405.
- ATP + ADP <=> ATP + ADP in the intracellular. ATP:ADP phosphatransferase (EC 2.4.2.12, 2.7.4.6, 3.6.4.10), encoded by ECDH1ME8569_2445 or ECDH1ME8569_1620 or ECDH1ME8569_1801. KEGG R00124.
- AMP + ATP <=> 2 ADP in the intracellular. ATP:AMP phosphotransferase (EC 2.7.4.3), encoded by ECDH1ME8569_0458 or MetaCyc_GJMW_3203_MONOMER. KEGG R00127.
- H(+) + ATP + IDP <=> ITP(3-) + ADP in the intracellular. ATP:IDP phosphotransferase (EC 2.7.4.6), encoded by ECDH1ME8569_2445. KEGG R00722.
- H(+) + 5-hydroxy-2-oxo-4-ureido-2,5-dihydro-1H-imidazole-5-carboxylate <=> 5-hydroxyisouric acid + H2O in the intracellular. 5-hydroxyisourate amidohydrolase (EC 3.5.2.17), encoded by ECDH1ME8569_1910 or MetaCyc_GJMW_1723_MONOMER. KEGG R06601.
- 2 H(+) + guanosine 3',5'-bis(diphosphate) + phosphate <=> H(+) + guanosine 3'-diphosphate 5'-triphosphate + H2O in the intracellular. guanosine 3'-diphosphate 5'-triphosphate 5'-phosphohydrolase (EC 3.6.1.11, 3.6.1.40), encoded by ECDH1ME8569_2428 or ECDH1ME8569_3660 or MetaCyc_GJMW_4305_MONOMER. KEGG R03409.
- H(+) + AMP + guanosine 3'-diphosphate 5'-triphosphate <=> ATP + GTP in the intracellular. ATP:GTP 3'-diphosphotransferase (EC 2.7.6.5), encoded by ECDH1ME8569_2694 or MetaCyc_GJMW_924_MONOMER. KEGG R00429.
- 2 H(+) + 2 ADP <=> P(1),P(4)-bis(5'-adenosyl) tetraphosphate(4-) + H2O in the intracellular. P1,P4-bis(5'-adenosyl)-tetraphosphate nucleotidebisphosphohydrolase (EC 3.6.1.41), encoded by ECDH1ME8569_0048 or MetaCyc_GJMW_3628_MONOMER. KEGG R00125.
- H2O + ATP <=> H(+) + ADP + phosphate in the intracellular. ATP phosphohydrolase (EC 3.6.3.6), encoded by ECDH1ME8569_2691 or MetaCyc_GJMW_538_MONOMER or MetaCyc_GJMW_4269_MONOMER or MetaCyc_GJMW_1624_MONOMER. KEGG R00086.
- dIDP + ATP <=> dITP + ADP in the intracellular. ATP:dIDP phosphotransferase (EC 2.7.4.6), encoded by ECDH1ME8569_2445. KEGG R03530.
- H(+) + AMP + ADP <=> adenosine + ATP in the intracellular. ATP:adenosine 5'-phosphotransferase (EC 2.7.1.20, 2.7.1.74), encoded by ECDH1ME8569_0464 or ECDH1ME8569_2228 or ECDH1ME8569_2654 or ECDH1ME8569_4229. KEGG R00185.
- adenosine + phosphate <=> AMP + H2O in the intracellular. Adenosine 5'-monophosphate phosphohydrolase (EC 3.1.3.1, 3.1.3.2, 3.1.3.31, 3.1.3.5, 3.1.3.6, 3.6.1.11, 3.6.1.5, 3.6.1.9), encoded by ECDH1ME8569_0464 or ECDH1ME8569_2228 or ECDH1ME8569_2654 or ECDH1ME8569_4229 or MetaCyc_GJMW_1401_MONOMER. KEGG R00183.
- H(+) + ribonucleoside diphosphate + ADP <=> AMP + ribonucleoside triphosphate in the intracellular. nucleoside-triphosphate:AMP phosphotransferase (EC 2.7.4.10), encoded by MetaCyc_GJMW_3203_MONOMER. KEGG R00333.

Genes: ECDH1ME8569_1620, ECDH1ME8569_1801, ECDH1ME8569_2445, ECDH1ME8569_1646, MetaCyc_GJMW_1831_MONOMER, MetaCyc_GJMW_2011_MONOMER, ECDH1ME8569_1146, MetaCyc_GJMW_2489_MONOMER, ECDH1ME8569_4239, ECDH1ME8569_0646, MetaCyc_GJMW_335_MONOMER, MetaCyc_GJMW_3693_MONOMER, ECDH1ME8569_2169, ECDH1ME8569_2170, ECDH1ME8569_2591, ECDH1ME8569_2592, ECDH1ME8569_0499, ECDH1ME8569_0500, ECDH1ME8569_0501, MetaCyc_GJMW_3163_MONOMER, ECDH1ME8569_2250, MetaCyc_GJMW_1380_MONOMER, ECDH1ME8569_3865, MetaCyc_GJMW_4078_MONOMER, ECDH1ME8569_1795, ECDH1ME8569_2426, ECDH1ME8569_3866, MetaCyc_GJMW_1198_MONOMER, ECDH1ME8569_2425, MetaCyc_GJMW_1199_MONOMER, MetaCyc_GJMW_4077_MONOMER, ECDH1ME8569_1066, MetaCyc_GJMW_2565_MONOMER, ECDH1ME8569_2402, MetaCyc_GJMW_1222_MONOMER, ECDH1ME8569_3055, ECDH1ME8569_3685, MetaCyc_GJMW_659_MONOMER, MetaCyc_GJMW_4276_MONOMER, ECDH1ME8569_3173, ECDH1ME8569_3534, ECDH1ME8569_3846, ECDH1ME8569_3847, ECDH1ME8569_4094, ECDH1ME8569_0177, ECDH1ME8569_0203, ECDH1ME8569_0454, ECDH1ME8569_0609, ECDH1ME8569_1034, ECDH1ME8569_1788, ECDH1ME8569_3588, ECDH1ME8569_3735, ECDH1ME8569_4113, ECDH1ME8569_4227, MetaCyc_GJMW_1179_MONOMER, ECDH1ME8569_0458, MetaCyc_GJMW_3203_MONOMER, ECDH1ME8569_4034, MetaCyc_GJMW_3898_MONOMER, ECDH1ME8569_0464, ECDH1ME8569_2228, ECDH1ME8569_2654, ECDH1ME8569_4229, MetaCyc_GJMW_1401_MONOMER, ECDH1ME8569_0453, MetaCyc_GJMW_3208_MONOMER, ECDH1ME8569_1566, ECDH1ME8569_4240, ECDH1ME8569_1920, MetaCyc_GJMW_1711_MONOMER, ECDH1ME8569_2340, MetaCyc_GJMW_1284_MONOMER, MetaCyc_GJMW_3692_MONOMER, ECDH1ME8569_0461, MetaCyc_GJMW_3200_MONOMER, MetaCyc_GJMW_2066_MONOMER, MetaCyc_GJMW_3053_MONOMER, ECDH1ME8569_3550, MetaCyc_GJMW_38_MONOMER, ECDH1ME8569_2435, MetaCyc_GJMW_1189_MONOMER, ECDH1ME8569_2434, MetaCyc_GJMW_1190_MONOMER, ECDH1ME8569_0119, MetaCyc_GJMW_3555_MONOMER, ECDH1ME8569_2098, MetaCyc_GJMW_316_MONOMER, ECDH1ME8569_0226, MetaCyc_GJMW_3440_MONOMER, ECDH1ME8569_3533, MetaCyc_GJMW_58_MONOMER, ECDH1ME8569_2786, MetaCyc_GJMW_825_MONOMER, ECDH1ME8569_0496, MetaCyc_GJMW_3168_MONOMER, ECDH1ME8569_0489, MetaCyc_GJMW_3174_MONOMER, ECDH1ME8569_1910, MetaCyc_GJMW_1723_MONOMER, ECDH1ME8569_3535, MetaCyc_GJMW_56_MONOMER, ECDH1ME8569_2428, ECDH1ME8569_3660, MetaCyc_GJMW_4305_MONOMER, ECDH1ME8569_2694, MetaCyc_GJMW_924_MONOMER, ECDH1ME8569_0048, MetaCyc_GJMW_3628_MONOMER, ECDH1ME8569_2661, ECDH1ME8569_2662, MetaCyc_GJMW_956_MONOMER, MetaCyc_GJMW_957_MONOMER, ECDH1ME8569_2660, ECDH1ME8569_4071, MetaCyc_GJMW_958_MONOMER, ECDH1ME8569_0273, ECDH1ME8569_0274, ECDH1ME8569_0275, ECDH1ME8569_2769, ECDH1ME8569_2770, ECDH1ME8569_2771, MetaCyc_GJMW_827_MONOMER, MetaCyc_GJMW_842_MONOMER, ECDH1ME8569_2484, MetaCyc_GJMW_1140_MONOMER, ECDH1ME8569_2691, ECDH1ME8569_2854, MetaCyc_GJMW_755_MONOMER, ECDH1ME8569_0154, MetaCyc_GJMW_3520_MONOMER, MetaCyc_GJMW_538_MONOMER, MetaCyc_GJMW_4269_MONOMER, MetaCyc_GJMW_1624_MONOMER, ECDH1ME8569_2930, ECDH1ME8569_3276, MetaCyc_GJMW_679_MONOMER, ECDH1ME8569_0311, ECDH1ME8569_0506, ECDH1ME8569_2777, MetaCyc_GJMW_834_MONOMER, MetaCyc_GJMW_3159_MONOMER, MetaCyc_GJMW_3352_MONOMER, ECDH1ME8569_0507, MetaCyc_GJMW_3158_MONOMER, ECDH1ME8569_0508, MetaCyc_GJMW_3157_MONOMER, MetaCyc_GJMW_3575_MONOMER, MetaCyc_GJMW_3914_MONOMER, MetaCyc_GJMW_1837_MONOMER